1702221.0 (lanl/friendlyNets): Valine, leucine and isoleucine biosynthesis
Organism: Faecalibaculum rodentium
10 reactions and 8 genes.
The model file names no subsystems; reactions are grouped by the subsystem or pathway that their identifiers have in BiGG, VMH, KEGG or MetaCyc, so a group may be only a fragment of its pathway.

reaction | equation | compartment | EC | gene rule | PMID
rxn00902_c0: acetyl-CoA:3-methyl-2-oxobutanoate C-acetyltransferase (thioester-hydrolysing, carboxymethyl-forming) | H2O + Acetyl-CoA + 3-Methyl-2-oxobutanoate => 2-Isopropylmalate + CoA + H+ | cytosol | 2.3.3.13, 4.1.3.12 | aalo17_RS10140 [WP_067559014.1] | -
rxn02789_c0: 2-Isopropylmalate hydro-lyase | 2-Isopropylmalate <=> H2O + 2-Isopropylmaleate | cytosol | 4.2.1.33 | leuD [WP_067559008.1] or (leuD [WP_067559008.1] and leuC [WP_067559011.1]) or leuC [WP_067559011.1] | -
rxn02811_c0: 3-Isopropylmalate hydro-lyase | 3-Isopropylmalate <=> 2-Isopropylmaleate + H2O | cytosol | 4.2.1.33 | leuD [WP_067559008.1] or (leuD [WP_067559008.1] and leuC [WP_067559011.1]) or leuC [WP_067559011.1] | -
rxn03435_c0: (R)-2,3-Dihydroxy-3-methylpentanoate:NADP+ oxidoreductase (isomerizing) | 2,3-Dihydroxy-3-methylvalerate + NADP <=> (R)-3-Hydroxy-3-methyl-2-oxopentanoate + NADPH + H+ | cytosol | 1.1.1.86 | ilvC [WP_067559258.1] | -
rxn03062_c0: 3-Isopropylmalate:NAD+ oxidoreductase | NAD + 3-Isopropylmalate <=> 2-isopropyl-3-oxosuccinate + NADH + H+ | cytosol | 1.1.1.85 | leuB [WP_067559005.1] | -
rxn01208_c0: 2-Oxo-4-methyl-3-carboxypentanoate decarboxylation | H+ + 2-isopropyl-3-oxosuccinate => CO2 + 4MOP | cytosol | - | - | -
rxn03437_c0: (R)-2,3-Dihydroxy-3-methylpentanoate hydro-lyase | 2,3-Dihydroxy-3-methylvalerate => H2O + 3MOP | cytosol | 4.2.1.9 | ilvD [WP_067560243.1] | -
rxn00735_c0: (2R,3S)-3-methylmalate:NAD+ oxidoreductase | NADH + CO2 + 2-Oxobutyrate <=> D-erythro-3-Methylmalate + NAD | cytosol | 1.1.1.85 | leuB [WP_067559005.1] | -
rxn03068_c0: (R)-2,3-Dihydroxy-3-methylbutanoate:NADP+ oxidoreductase (isomerizing) | NADP + 2,3-Dihydroxy-isovalerate <=> 2-Oxo-3-hydroxyisovalerate + NADPH + H+ | cytosol | 1.1.1.86 | ilvC [WP_067559258.1] | -
rxn08043_c0: pyruvate:2-oxobutanoate acetaldehydetransferase (decarboxylating) | Pyruvate + H+ + 2-Oxobutyrate => 2-Aceto-2-hydroxybutanoate + CO2 | cytosol | 2.2.1.6 | ilvN [WP_236940474.1] or ilvB [WP_067559260.1] | -